De Novo Triacylglycerol Biosynthesis TG(18:3(6Z,9Z,12Z)/18:1(11Z)/22:4(7Z,10Z,13Z,16Z)) (SMP0024526, PW025401)

Organism: Homo sapiens
Category: Metabolite Pathway / Metabolic

Summary:
A triglyceride (TG, triacylglycerol, TAG, or triacylglyceride) is an ester derived from glycerol and three fatty acids. Triglycerides are the main constituents of body fat in humans and other animals, as well as vegetable fat. They are also present in the blood to enable the bidirectional transference of adipose fat and blood glucose from the liver, and are a major component of human skin oils. (Wikipedia) De novo biosynthesis of triglycerides is also known as the phosphatidic acid pathway, and it is mainly associated with the liver and adipose tissue. All membrane-localized enzymes are coloured dark green in the image. First, dihydroxyacetone phosphate (or glycerone phosphate) from glycolysis is used by the cytosolic enzyme glycerol-3-phosphate dehydrogenase [NAD(+)] to synthesize sn-glycerol 3-phosphate. Second, the mitochondrial outer membrane enzyme glycerol-3-phosphate acyltransferase esterifies an acyl-group to the sn-1 position of sn-glycerol 3-phosphate to form 1-acyl-sn-glycerol 3-phosphate (lysophosphatidic acid or LPA). The next three steps are localized to the endoplasmic reticulum membrane. The enzyme 1-acyl-sn-glycerol-3-phosphate acyltransferase converts LPA into phosphatidic acid (1,2-diacyl-sn-glycerol 3-phosphate) by esterifying an acyl-group to the sn-2 position of the glycerol backbone. Next, magnesium-dependent phosphatidate phosphatase catalyzes the conversion of phosphatidic acid into diacylglycerol. Last, the enzyme diacylglycerol O-acyltransferase synthesizes triacylglycerol from diacylglycerol and a fatty acyl-CoA.

Reactions:
1. NADH + Dihydroxyacetone phosphate + Hydrogen Ion => NAD + Glycerol 3-phosphate; catalysed by Glycerol-3-phosphate dehydrogenase [NAD(+)], cytoplasmic (GPD1)
2. gamma-Linolenoyl-CoA + Glycerol 3-phosphate => Coenzyme A + LPA(18:3(6Z,9Z,12Z)/0:0); catalysed by Glycerol-3-phosphate acyltransferase 1, mitochondrial (GPAM)
3. LPA(18:3(6Z,9Z,12Z)/0:0) + cis-Vaccenoyl-CoA => Coenzyme A + PA(18:3(6Z,9Z,12Z)/18:1(11Z)); catalysed by 1-acyl-sn-glycerol-3-phosphate acyltransferase alpha (AGPAT1)
4. Water + PA(18:3(6Z,9Z,12Z)/18:1(11Z)) => DG(18:3(6Z,9Z,12Z)/18:1(11Z)/0:0) + Phosphate; catalysed by Phosphatidate phosphatase LPIN1 (LPIN1)
5. DG(18:3(6Z,9Z,12Z)/18:1(11Z)/0:0) + Adrenoyl-CoA => Coenzyme A + TG(18:3(6Z,9Z,12Z)/18:1(11Z)/22:4(7Z,10Z,13Z,16Z)); catalysed by Diacylglycerol O-acyltransferase 1 (DGAT1)

Linked pathways:
Glycolysis via Dihydroxyacetone phosphate

Proteins:
Glycerol-3-phosphate acyltransferase 1, mitochondrial (GPAM, Q9HCL2); Glycerol-3-phosphate dehydrogenase [NAD(+)], cytoplasmic (GPD1, P21695); 1-acyl-sn-glycerol-3-phosphate acyltransferase alpha (AGPAT1, Q99943); Diacylglycerol O-acyltransferase 1 (DGAT1, O75907); Phosphatidate phosphatase LPIN1 (LPIN1, Q14693)

Metabolites:
Adrenoyl-CoA; Coenzyme A; DG(18:3(6Z,9Z,12Z)/18:1(11Z)/0:0); Dihydroxyacetone phosphate; Glycerol 3-phosphate; Hydrogen Ion; LPA(18:3(6Z,9Z,12Z)/0:0); NAD; NADH; PA(18:3(6Z,9Z,12Z)/18:1(11Z)); Phosphate; TG(18:3(6Z,9Z,12Z)/18:1(11Z)/22:4(7Z,10Z,13Z,16Z)); Water; cis-Vaccenoyl-CoA; gamma-Linolenoyl-CoA

References:
PMID 18238778, PMID 21873652, PMID 16214399, PMID 8944226, PMID 24549054, PMID 7772607, PMID 14702039, PMID 17974005